SRR9220065.asm1 (Gibbons-Lab/2021_microbiome_course_data): Phenylalanine metabolism
Organism: an organism or community that the file does not name
3 reactions and 7 genes.
The model file names no subsystems; reactions are grouped by the subsystem or pathway that their identifiers have in BiGG, VMH, KEGG or MetaCyc, so a group may be only a fragment of its pathway.

1. Phenethylamine oxidase (PEAMNO), EC 1.4.3.21, 1.4.3.22, 1.4.3.4, 1.4.3.6
   H2O + O2 + Phenethylamine -> Hydrogen peroxide + Ammonium + Phenylacetaldehyde  (cytosol)
   Genes: k141_160_145

2. Phenylacetyl-CoA oxygenase/reductase (PHACOAOR)
   Hydrogen + O2 + Phenylacetyl-CoA -> 1,2-Dihydroxy-1,2-dihydrophenylacetyl-CoA  (cytosol)
   Genes: k141_160_147 and k141_160_148 and k141_160_149 and k141_160_150 and k141_160_151

3. D Amino acid dehydrogenase  phe D (PHET)
   Flavin adenine dinucleotide oxidized + H2O + D-phenylalanine + 2 H+ -> Flavin adenine dinucleotide reduced + Ammonium + Phenylpyruvate  (cytosol)
   Genes: k141_692_29

Genes: k141_160_145, k141_160_147, k141_160_148, k141_160_149, k141_160_150, k141_160_151, k141_692_29